KBase model GCF_000196435.1: Lysine biosynthesis
Organism: Bartonella tribocorum CIP 105476
8 reactions and 5 genes.
The model file names no subsystems; reactions are grouped by the subsystem or pathway that their identifiers have in BiGG, VMH, KEGG or MetaCyc, so a group may be only a fragment of its pathway.

reaction | equation | compartment | EC | gene rule | PMID
rxn03012_c0: rxn03012 | L-2-Amino-6-oxopimelate → H2O + H+ + tetrahydrodipicolinate | cytosol | 3.5.99.- | - | -
rxn03031_c0: Succinyl-CoA:2,3,4,5-tetrahydropyridine-2,6-dicarboxylate N-succinyltransferase | CoA + N-Succinyl-L-2-amino-6-oxopimelate → H2O + Succinyl-CoA + tetrahydrodipicolinate | cytosol | 2.3.1.117 | BTR_RS00430 | -
rxn01973_c0: N-Succinyl-LL-2,6-diaminoheptanedioate amidohydrolase | H2O + N-Succinyl-L-2,6-diaminopimelate ⇌ Succinate + LL-2,6-Diaminopimelate | cytosol | 3.5.1.18 | BTR_RS00330 | -
rxn01974_c0: LL-2,6-Diaminoheptanedioate 2-epimerase | LL-2,6-Diaminopimelate ⇌ meso-2,6-Diaminopimelate | cytosol | 5.1.1.7 | BTR_RS11825 | -
rxn02011_c0: UDP-N-acetylmuramoyl-L-alanyl-D-glutamate:(L)-meso-2,6-diaminoheptanedioate gamma-ligase (ADP-forming) | ATP + meso-2,6-Diaminopimelate + UDP-N-acetylmuramoyl-L-alanyl-D-glutamate → ADP + Phosphate + H+ + UDP-N-acetylmuramoyl-L-alanyl-D-gamma-glutamyl-meso-2-6-diaminopimelate | cytosol | 6.3.2.13 | BTR_RS07635 | -
rxn03164_c0: UDP-N-acetylmuramoyl-L-alanyl-D-glutamyl-meso-2,6-diaminoheptanedioate:D-alanyl-D-alanine ligase(ADP-forming) | ATP + Ala-Ala + UDP-N-acetylmuramoyl-L-alanyl-D-gamma-glutamyl-meso-2-6-diaminopimelate → ADP + Phosphate + H+ + UDP-N-acetylmuramoyl-L-alanyl-D-glutamyl-6-carboxy-L-lysyl-D-alanyl- D-alanine | cytosol | 6.3.2.10, 6.3.2.15 | - | -
rxn00313_c0: meso-2,6-diaminoheptanedioate carboxy-lyase (L-lysine-forming) | H+ + meso-2,6-Diaminopimelate → CO2 + L-Lysine | cytosol | 4.1.1.20 | BTR_RS11385 | -
rxn02929_c0: 2,3,4,5-Tetrahydrodipicolinate:NADP+ oxidoreductase | NADPH + H+ + Dihydrodipicolinate → NADP + tetrahydrodipicolinate | cytosol | 1.3.1.26 | - | -

Genes: BTR_RS11825, BTR_RS07635, BTR_RS11385, BTR_RS00430, BTR_RS00330